One subsystem of AGORA2 Bacillus thuringiensis serovar thuringiensis str T01001, a genome-scale metabolic model of Bacillus thuringiensis serovar thuringiensis str T01001, version 2.01: 180 reactions and 37 genes (part 2 of 2).

- CDP-1,2-dianteisoheptadecanoylglycerol (14-methyl-hexadecanoyl, anteiso-C17) + Glycerol 3-phosphate => CMP + H+ + Phosphatidylglycerophosphate (14-methyl-hexadecanoyl, anteiso-C17) in the cytosol. anteisoheptadecanoyl-CDPdiacylglycerolsn-glycerol-3-phosphate 3-phosphatidyltransferase (EC 2.7.8.5), encoded by g.2101.peg.4836.
- H2O + Phosphatidylglycerophosphate (14-methyl-hexadecanoyl, anteiso-C17) => Phosphatidylglycerol (14-methyl-hexadecanoyl, anteiso-C17) + phosphate in the cytosol. anteisoheptadecanoyl-Phosphatidylglycerophosphate phosphohydrolase (EC 3.1.3.27), encoded by g.2101.peg.3622 or g.2101.peg.2023 or g.2101.peg.6050.
- CDP-1,2-dianteisoheptadecanoylglycerol (14-methyl-hexadecanoyl, anteiso-C17) + L-serine => CMP + H+ + Phosphatidylserine (14-methyl-hexadecanoyl, anteiso-C17) in the cytosol. anteisoheptadecanoyl-CDPdiacylglycerol-serine O-phosphatidyltransferase (EC 2.7.8.8), encoded by g.2101.peg.1710 or g.2101.peg.2168.
- H+ + Phosphatidylserine (14-methyl-hexadecanoyl, anteiso-C17) => CO2 + Phosphatidylethanolamine (14-methyl-hexadecanoyl, anteiso-C17) in the cytosol. anteisoheptadecanoyl-phosphatidylserine decarboxylase (EC 4.1.1.65), encoded by g.2101.peg.5660.
- H2O + 1,2-dianteisoheptadecanoyl-sn-glycerol 3-phosphate (14-methyl-hexadecanoyl, anteiso-C17) => 1,2-Dianteisoheptadecanoyl-sn-glycerol + phosphate in the cytosol. anteisoheptadecanoyl-phosphatidic acid phosphatase (EC 3.1.3.4), no gene assigned.
- 1,2-Dianteisoheptadecanoyl-sn-glycerol + UDPglucose <=> H+ + Monoglucosyl-1,2 dianteisoheptadecanoylglycerol + UDP in the cytosol. anteisoheptadecanoyl-UDP-glucosyltransferase (monoglucosyl), encoded by g.2101.peg.364.
- Monoglucosyl-1,2 dianteisoheptadecanoylglycerol + UDPglucose <=> Diglucosyl-1,2 dianteisoheptadecanoylglycerol + H+ + UDP in the cytosol. anteisoheptadecanoyl-UDP-glucosyltransferase (diglucosyl), encoded by g.2101.peg.364.
- Glycerol 3-phosphate + H+ + fa1coa,Iso-C14:0 CoA Isotetradecanoyl-CoA => 1-isotetradecanoyl-sn-glycerol 3-phosphate (12-methyl-tridecanoyl, iso-C14) + CoA in the cytosol. isotetradecanoyl-glycerol-3-phosphate O-acyltransferase (EC 2.3.1.15), encoded by g.2101.peg.4508 and g.2101.peg.4238.
- 1-isotetradecanoyl-sn-glycerol 3-phosphate (12-methyl-tridecanoyl, iso-C14) + fa1coa,Iso-C14:0 CoA Isotetradecanoyl-CoA => CoA + H+ + 1,2-diisotetradecanoyl-sn-glycerol 3-phosphate (12-methyl-tridecanoyl, iso-C14) in the cytosol. isotetradecanoyl-1-acylglycerol-3-phosphate O-acyltransferase (EC 2.3.1.51), encoded by g.2101.peg.3750 or g.2101.peg.3577.
- CTP + H+ + 1,2-diisotetradecanoyl-sn-glycerol 3-phosphate (12-methyl-tridecanoyl, iso-C14) => CDP-1,2-diisotetradecanoylglycerol (12-methyl-tridecanoyl, iso-C14) + Diphosphate in the cytosol. isotetradecanoyl-phosphatidate cytidylyltransferase (EC 2.7.7.41), encoded by g.2101.peg.4916.
- CDP-1,2-diisotetradecanoylglycerol (12-methyl-tridecanoyl, iso-C14) + Glycerol 3-phosphate => CMP + H+ + Phosphatidylglycerophosphate (12-methyltridecanoyl, iso-C14) in the cytosol. isotetradecanoyl-CDPdiacylglycerolsn-glycerol-3-phosphate 3-phosphatidyltransferase (EC 2.7.8.5), encoded by g.2101.peg.4836.
- H2O + Phosphatidylglycerophosphate (12-methyltridecanoyl, iso-C14) => Phosphatidylglycerol (12-methyltridecanoyl, iso-C14) + phosphate in the cytosol. isotetradecanoyl-Phosphatidylglycerophosphate phosphohydrolase (EC 3.1.3.27), encoded by g.2101.peg.3622 or g.2101.peg.2023 or g.2101.peg.6050.
- CDP-1,2-diisotetradecanoylglycerol (12-methyl-tridecanoyl, iso-C14) + L-serine => CMP + H+ + Phosphatidylserine (12-methyl-tridecanoyl, iso-C14) in the cytosol. isotetradecanoyl-CDPdiacylglycerol-serine O-phosphatidyltransferase (EC 2.7.8.8), encoded by g.2101.peg.1710 or g.2101.peg.2168.
- H+ + Phosphatidylserine (12-methyl-tridecanoyl, iso-C14) => CO2 + Phosphatidylethanolamine (12-methyl-tridecanoyl, iso-C14) in the cytosol. isotetradecanoyl-phosphatidylserine decarboxylase (EC 4.1.1.65), encoded by g.2101.peg.5660.
- Glycerol 3-phosphate + H+ + fa3coa,Iso-C15:0 CoA Isopentadecanoyl-CoA => 1-isopentadecanoyl-sn-glycerol 3-phosphate (13-methyl-tetradecanoyl, iso-C15) + CoA in the cytosol. isopentadecanoyl-glycerol-3-phosphate O-acyltransferase (EC 2.3.1.15), encoded by g.2101.peg.4508 and g.2101.peg.4238.
- 1-isopentadecanoyl-sn-glycerol 3-phosphate (13-methyl-tetradecanoyl, iso-C15) + fa3coa,Iso-C15:0 CoA Isopentadecanoyl-CoA => CoA + H+ + 1,2-diisopentadecanoyl-sn-glycerol 3-phosphate (13-methyl-tetradecanoyl, iso-C15) in the cytosol. isopentadecanoyl-1-acylglycerol-3-phosphate O-acyltransferase (EC 2.3.1.51), encoded by g.2101.peg.3577 or g.2101.peg.3750.
- CTP + H+ + 1,2-diisopentadecanoyl-sn-glycerol 3-phosphate (13-methyl-tetradecanoyl, iso-C15) => CDP-1,2-diisopentadecanoylglycerol (13-methyl-tetradecanoyl, iso-C15) + Diphosphate in the cytosol. isopentadecanoyl-phosphatidate cytidylyltransferase (EC 2.7.7.41), encoded by g.2101.peg.4916.
- CDP-1,2-diisopentadecanoylglycerol (13-methyl-tetradecanoyl, iso-C15) + Glycerol 3-phosphate => CMP + H+ + Phosphatidylglycerophosphate (13-methyltetradecanoyl, iso-C15) in the cytosol. isopentadecanoyl-CDPdiacylglycerolsn-glycerol-3-phosphate 3-phosphatidyltransferase (EC 2.7.8.5), encoded by g.2101.peg.4836.
- H2O + Phosphatidylglycerophosphate (13-methyltetradecanoyl, iso-C15) => Phosphatidylglycerol (13-methyltetradecanoyl, iso-C15) + phosphate in the cytosol. isopentadecanoyl-Phosphatidylglycerophosphate phosphohydrolase (EC 3.1.3.27), encoded by g.2101.peg.3622 or g.2101.peg.6050 or g.2101.peg.2023.
- CDP-1,2-diisopentadecanoylglycerol (13-methyl-tetradecanoyl, iso-C15) + L-serine => CMP + H+ + Phosphatidylserine (13-methyl-tetradecanoyl, iso-C15) in the cytosol. isopentadecanoyl-CDPdiacylglycerol-serine O-phosphatidyltransferase (EC 2.7.8.8), encoded by g.2101.peg.1710 or g.2101.peg.2168.
- H+ + Phosphatidylserine (13-methyl-tetradecanoyl, iso-C15) => CO2 + Phosphatidylethanolamine (13-methyl-tetradecanoyl, iso-C15) in the cytosol. isopentadecanoyl-phosphatidylserine decarboxylase (EC 4.1.1.65), encoded by g.2101.peg.5660.
- Glycerol 3-phosphate + H+ + fa6coa,Iso-C16:0 CoA Isohexadecanoyl-CoA => 1-isohexadecanoyl-sn-glycerol 3-phosphate (14-methyl-pentadecanoyl, iso-C16) + CoA in the cytosol. isohexadecanoyl-glycerol-3-phosphate O-acyltransferase (EC 2.3.1.15), encoded by g.2101.peg.4238 and g.2101.peg.4508.
- 1-isohexadecanoyl-sn-glycerol 3-phosphate (14-methyl-pentadecanoyl, iso-C16) + fa6coa,Iso-C16:0 CoA Isohexadecanoyl-CoA => CoA + H+ + 1,2-diisohexadecanoyl-sn-glycerol 3-phosphate (14-methyl-pentadecanoyl, iso-C16) in the cytosol. isohexadecanoyl-1-acylglycerol-3-phosphate O-acyltransferase (EC 2.3.1.51), encoded by g.2101.peg.3577 or g.2101.peg.3750.
- CTP + H+ + 1,2-diisohexadecanoyl-sn-glycerol 3-phosphate (14-methyl-pentadecanoyl, iso-C16) => CDP-1,2-diisohexadecanoylglycerol (14-methyl-pentadecanoyl, iso-C16) + Diphosphate in the cytosol. isohexadecanoyl-phosphatidate cytidylyltransferase (EC 2.7.7.41), encoded by g.2101.peg.4916.
- CDP-1,2-diisohexadecanoylglycerol (14-methyl-pentadecanoyl, iso-C16) + Glycerol 3-phosphate => CMP + H+ + Phosphatidylglycerophosphate (14-methylpentadecanoyl, iso-C16) in the cytosol. isohexadecanoyl-CDPdiacylglycerolsn-glycerol-3-phosphate 3-phosphatidyltransferase (EC 2.7.8.5), encoded by g.2101.peg.4836.
- H2O + Phosphatidylglycerophosphate (14-methylpentadecanoyl, iso-C16) => Phosphatidylglycerol (14-methylpentadecanoyl, iso-C16) + phosphate in the cytosol. isohexadecanoyl-Phosphatidylglycerophosphate phosphohydrolase (EC 3.1.3.27), encoded by g.2101.peg.3622 or g.2101.peg.2023 or g.2101.peg.6050.
- CDP-1,2-diisohexadecanoylglycerol (14-methyl-pentadecanoyl, iso-C16) + L-serine => CMP + H+ + Phosphatidylserine (14-methyl-pentadecanoyl, iso-C16) in the cytosol. isohexadecanoyl-CDPdiacylglycerol-serine O-phosphatidyltransferase (EC 2.7.8.8), encoded by g.2101.peg.1710 or g.2101.peg.2168.
- H+ + Phosphatidylserine (14-methyl-pentadecanoyl, iso-C16) => CO2 + Phosphatidylethanolamine (14-methyl-pentadecanoyl, iso-C16) in the cytosol. isohexadecanoyl-phosphatidylserine decarboxylase (EC 4.1.1.65), encoded by g.2101.peg.5660.
- Glycerol 3-phosphate + fa11coa, Iso-C17:0 CoA Isoheptadecanoyl-CoA => 1-isoheptadecanoyl-sn-glycerol 3-phosphate (15-methyl-hexadecanoyl, iso-C17) + CoA in the cytosol. isoheptadecanoyl-glycerol-3-phosphate O-acyltransferase (EC 2.3.1.15), encoded by g.2101.peg.4238 and g.2101.peg.4508.
- 1-isoheptadecanoyl-sn-glycerol 3-phosphate (15-methyl-hexadecanoyl, iso-C17) + fa11coa, Iso-C17:0 CoA Isoheptadecanoyl-CoA => CoA + 1,2-diisoheptadecanoyl-sn-glycerol 3-phosphate (15-methyl-hexadecanoyl, iso-C17) in the cytosol. isoheptadecanoyl-1-acylglycerol-3-phosphate O-acyltransferase (EC 2.3.1.51), encoded by g.2101.peg.3750 or g.2101.peg.3577.
- CTP + H+ + 1,2-diisoheptadecanoyl-sn-glycerol 3-phosphate (15-methyl-hexadecanoyl, iso-C17) => CDP-1,2-diisoheptadecanoylglycerol (15-methyl-hexadecanoyl, iso-C17) + Diphosphate in the cytosol. isoheptadecanoyl-phosphatidate cytidylyltransferase (EC 2.7.7.41), encoded by g.2101.peg.4916.
- CDP-1,2-diisoheptadecanoylglycerol (15-methyl-hexadecanoyl, iso-C17) + Glycerol 3-phosphate => CMP + H+ + Phosphatidylglycerophosphate (15-methyl-hexadecanoyl, iso-C17) in the cytosol. isoheptadecanoyl-CDPdiacylglycerolsn-glycerol-3-phosphate 3-phosphatidyltransferase (EC 2.7.8.5), encoded by g.2101.peg.4836.
- H2O + Phosphatidylglycerophosphate (15-methyl-hexadecanoyl, iso-C17) => Phosphatidylglycerol (15-methyl-hexadecanoyl, iso-C17) + phosphate in the cytosol. isoheptadecanoyl-Phosphatidylglycerophosphate phosphohydrolase (EC 3.1.3.27), encoded by g.2101.peg.3622 or g.2101.peg.2023 or g.2101.peg.6050.
- CDP-1,2-diisoheptadecanoylglycerol (15-methyl-hexadecanoyl, iso-C17) + L-serine => CMP + H+ + Phosphatidylserine (15-methyl-hexadecanoyl, iso-C17) in the cytosol. isoheptadecanoyl-CDPdiacylglycerol-serine O-phosphatidyltransferase (EC 2.7.8.8), encoded by g.2101.peg.2168 or g.2101.peg.1710.
- H+ + Phosphatidylserine (15-methyl-hexadecanoyl, iso-C17) => CO2 + Phosphatidylethanolamine (15-methyl-hexadecanoyl, iso-C17) in the cytosol. isoheptadecanoyl-phosphatidylserine decarboxylase (EC 4.1.1.65), encoded by g.2101.peg.5660.
- H2O + 1,2-diisoheptadecanoyl-sn-glycerol 3-phosphate (15-methyl-hexadecanoyl, iso-C17) => 1,2-Diisoheptadecanoyl-sn-glycerol + phosphate in the cytosol. isoheptadecanoyl-phosphatidic acid phosphatase (EC 3.1.3.4), no gene assigned.
- CTP + Glycerol 3-phosphate + H+ => CDPglycerol + Diphosphate in the cytosol. glycerol-3-phosphate cytidylyltransferase (EC 2.7.7.39), no gene assigned.
- Glycerol 3-phosphate + NAD+ <=> Dihydroxyacetone phosphate + H+ + NADH in the cytosol. Glycerol-3-Phosphate Dehydrogenase (NAD) (EC 1.1.1.94), encoded by g.2101.peg.2630 or g.2101.peg.2630.
- Dihydroxyacetone phosphate + H2O => glycerone + phosphate in the cytosol. Alkaline Phosphatase (EC 3.1.3.1), encoded by g.2101.peg.4467 or g.2101.peg.5662.
- ATP + glycerone => ADP + Dihydroxyacetone phosphate + H+ in the cytosol. dihydroxyacetone kinase (EC 2.7.1.29), encoded by g.2101.peg.1612.
- Glycerol 3-phosphate + NADP+ => Dihydroxyacetone phosphate + H+ + NADPH in the cytosol. glycerol-3-phosphate dehydrogenase (NADP) (EC 1.1.1.94), encoded by g.2101.peg.2630 or g.2101.peg.2630.
- Glycerol 3-phosphate + Ubiquinone-8 => Dihydroxyacetone phosphate + Ubiquinol-8 in the cytosol. glycerol-3-phosphate dehydrogenase (ubiquinone-8) (EC 1.1.99.5), encoded by g.2101.peg.1423.
- Glycerol 3-phosphate + Menaquinone 8 => Dihydroxyacetone phosphate + Menaquinol 8 in the cytosol. glycerol-3-phosphate dehydrogenase (menaquinone-8) (EC 1.1.99.5), encoded by g.2101.peg.1423.
- 2-Demethylmenaquinone 8 + Glycerol 3-phosphate => 2-Demethylmenaquinol 8 + Dihydroxyacetone phosphate in the cytosol. glycerol-3-phosphate dehydrogenase (demethylmenaquinone-8) (EC 1.1.99.5), encoded by g.2101.peg.1423.
- FAD + Glycerol 3-phosphate => Dihydroxyacetone phosphate + FADH2 in the cytosol. glycerol 3 phosphate dehydrogenase FAD irreversible, encoded by g.2101.peg.1423.
- CDP-1,2-ditetradecanoylglycerol + L-serine => CMP + H+ + phosphatidylserine (ditetradecanoyl, n-C14:0) in the cytosol. Phosphatidylserine syntase (n-C14:0) (EC 2.7.8.8), encoded by g.2101.peg.1710 or g.2101.peg.2168.
- H+ + phosphatidylserine (ditetradecanoyl, n-C14:0) => CO2 + phosphatidylethanolamine (ditetradecanoyl, n-C14:0) in the cytosol. Phosphatidylserine decarboxylase (n-C14:0) (EC 4.1.1.65), encoded by g.2101.peg.5660.
- 1,2-Dianteisopentadecanoyl-sn-glycerol + UDPglucose <=> H+ + Monoglucosyl-1,2 dianteisopentadecanoylglycerol + UDP in the cytosol. anteisopentadecanoyl-UDP-glucosyltransferase (monoglucosyl), encoded by g.2101.peg.364.
- Monoglucosyl-1,2 dianteisopentadecanoylglycerol + UDPglucose <=> Diglucosyl-1,2 dianteisopentadecanoylglycerol + H+ + UDP in the cytosol. anteisopentadecanoyl-UDP-glucosyltransferase (diglucosyl), encoded by g.2101.peg.364.
- Acetyl-CoA + H2O + 2,3,4,5-Tetrahydrodipicolinate <=> N Acetyl L 2 amino 6 oxopimelate + CoA in the cytosol. apolipoprotein N acyl transferase (EC 2.3.1.-), encoded by 527025.3.5747.peg.
- ATP + CoA + Pimelate => AMP + Pimeloyl-CoA + Diphosphate in the cytosol. 6-carboxyhexanoate-CoA ligase (EC 6.2.1.14), no gene assigned.
- sn-Glycero-3-phosphocholine + H2O => Choline + Glycerol 3-phosphate + H+ in the cytosol. Glycerophosphodiester Phosphodiesterase (Glycerophosphocholine) (EC 3.1.4.2, 3.1.4.46), encoded by (g.2101.peg.5324 or g.2101.peg.699 or g.2101.peg.6280) or (g.2101.peg.3909 or g.2101.peg.4801).
- 1-Acyl-sn-glycero-3-phosphoethanolamine (n-C12:0) + H2O => laurate + sn-Glycero-3-phosphoethanolamine + H+ in the cytosol. Lysophospholipase L1 (2-acylglycerophosphoethanolamine, n-C12:0) (EC 3.1.1.5), encoded by g.2101.peg.2080 or g.2101.peg.6231.
- sn-Glycero-3-phosphoethanolamine + H2O => Ethanolamine + Glycerol 3-phosphate + H+ in the cytosol. Glycerophosphodiester phosphodiesterase (Glycerophosphoethanolamine) (EC 3.1.4.46), encoded by (g.2101.peg.6280 or g.2101.peg.699 or g.2101.peg.5324) or (g.2101.peg.3909 or g.2101.peg.4801).
- 1-Acyl-sn-glycero-3-phosphoethanolamine (n-C14:0) + H2O => sn-Glycero-3-phosphoethanolamine + H+ + tetradecanoate (n-C14:0) in the cytosol. Lysophospholipase L1 (2-acylglycerophosphoethanolamine, n-C14:0) (EC 3.1.1.5), encoded by g.2101.peg.2080 or g.2101.peg.6231.
- 1-Acyl-sn-glycero-3-phosphoethanolamine (n-C14:1) + H2O => sn-Glycero-3-phosphoethanolamine + H+ + tetradecenoate (n-C14:1) in the cytosol. Lysophospholipase L1 (2-acylglycerophosphoethanolamine, n-C14:1) (EC 3.1.1.5), encoded by g.2101.peg.2080 or g.2101.peg.6231.
- 1-Acyl-sn-glycero-3-phosphoethanolamine (n-C16:0) + H2O => sn-Glycero-3-phosphoethanolamine + H+ + Hexadecanoate (n-C16:0) in the cytosol. Lysophospholipase L1 (2-acylglycerophosphoethanolamine, n-C16:0) (EC 3.1.1.5), encoded by g.2101.peg.2080 or g.2101.peg.6231.
- 1-Acyl-sn-glycero-3-phosphoethanolamine (n-C16:1) + H2O => sn-Glycero-3-phosphoethanolamine + H+ + Hexadecenoate (n-C16:1) in the cytosol. Lysophospholipase L1 (2-acylglycerophosphoethanolamine, n-C16:1) (EC 3.1.1.5), encoded by g.2101.peg.2080 or g.2101.peg.6231.
- 1-Acyl-sn-glycero-3-phosphoethanolamine (n-C18:0) + H2O => sn-Glycero-3-phosphoethanolamine + H+ + octadecanoate (n-C18:0) in the cytosol. Lysophospholipase L1 (2-acylglycerophosphoethanolamine, n-C18:0) (EC 3.1.1.5), encoded by g.2101.peg.2080 or g.2101.peg.6231.
- 1-Acyl-sn-glycero-3-phosphoethanolamine (n-C18:1) + H2O => sn-Glycero-3-phosphoethanolamine + H+ + octadecenoate (n-C18:1) in the cytosol. Lysophospholipase L1 (2-acylglycerophosphoethanolamine, n-C18:1) (EC 3.1.1.5), encoded by g.2101.peg.2080 or g.2101.peg.6231.
- 1-Acyl-sn-glycero-3-phosphoglycerol (n-C12:0) + H2O => laurate + Glycerophosphoglycerol + H+ in the cytosol. Lysophospholipase L1 (2-acylglycerophosphoglycerol, n-C12:0) (EC 3.1.1.5), encoded by g.2101.peg.2080 or g.2101.peg.6231.
- Glycerophosphoglycerol + H2O => Glycerol 3-phosphate + Glycerol + H+ in the cytosol. Glycerophosphodiester phosphodiesterase (Glycerophosphoglycerol) (EC 3.1.4.46), encoded by (g.2101.peg.5324 or g.2101.peg.699 or g.2101.peg.6280) or (g.2101.peg.3909 or g.2101.peg.4801).
- 1-Acyl-sn-glycero-3-phosphoglycerol (n-C14:0) + H2O => Glycerophosphoglycerol + H+ + tetradecanoate (n-C14:0) in the cytosol. Lysophospholipase L1 (2-acylglycerophosphoglycerol, n-C14:0) (EC 3.1.1.5), encoded by g.2101.peg.6231 or g.2101.peg.2080.
- 1-Acyl-sn-glycero-3-phosphoglycerol (n-C14:1) + H2O => Glycerophosphoglycerol + H+ + tetradecenoate (n-C14:1) in the cytosol. Lysophospholipase L1 (2-acylglycerophosphoglycerol, n-C14:1) (EC 3.1.1.5), encoded by g.2101.peg.2080 or g.2101.peg.6231.
- 1-Acyl-sn-glycero-3-phosphoglycerol (n-C16:0) + H2O => Glycerophosphoglycerol + H+ + Hexadecanoate (n-C16:0) in the cytosol. Lysophospholipase L1 (2-acylglycerophosphoglycerol, n-C16:0) (EC 3.1.1.5), encoded by g.2101.peg.2080 or g.2101.peg.6231.
- 1-Acyl-sn-glycero-3-phosphoglycerol (n-C16:1) + H2O => Glycerophosphoglycerol + H+ + Hexadecenoate (n-C16:1) in the cytosol. Lysophospholipase L1 (2-acylglycerophosphoglycerol, n-C16:1) (EC 3.1.1.5), encoded by g.2101.peg.2080 or g.2101.peg.6231.
- 1-Acyl-sn-glycero-3-phosphoglycerol (n-C18:0) + H2O => Glycerophosphoglycerol + H+ + octadecanoate (n-C18:0) in the cytosol. Lysophospholipase L1 (2-acylglycerophosphoglycerol, n-C18:0) (EC 3.1.1.5), encoded by g.2101.peg.6231 or g.2101.peg.2080.
- 1-Acyl-sn-glycero-3-phosphoglycerol (n-C18:1) + H2O => Glycerophosphoglycerol + H+ + octadecenoate (n-C18:1) in the cytosol. Lysophospholipase L1 (2-acylglycerophosphoglycerol, n-C18:1) (EC 3.1.1.5), encoded by g.2101.peg.6231 or g.2101.peg.2080.
- 2-dodecanoyl-sn-glycerol 3-phosphate + H2O => laurate + Glycerol 3-phosphate + 2 H+ in the cytosol. Lysophospholipase L2 (2-acylglycerophosphotidate, n-C12:0) (EC 3.1.1.5), encoded by g.2101.peg.6231 or g.2101.peg.2080.
- 2-tetradecanoyl-sn-glycerol 3-phosphate + H2O => Glycerol 3-phosphate + 2 H+ + tetradecanoate (n-C14:0) in the cytosol. Lysophospholipase L2 (2-acylglycerophosphotidate, n-C14:0) (EC 3.1.1.5), encoded by g.2101.peg.2080 or g.2101.peg.6231.
- 2-tetradec-7-enoyl-sn-glycerol 3-phosphate + H2O => Glycerol 3-phosphate + 2 H+ + tetradecenoate (n-C14:1) in the cytosol. Lysophospholipase L2 (2-acylglycerophosphotidate, n-C14:1) (EC 3.1.1.5), encoded by g.2101.peg.6231 or g.2101.peg.2080.
- 2-hexadecanoyl-sn-glycerol 3-phosphate + H2O => Glycerol 3-phosphate + 2 H+ + Hexadecanoate (n-C16:0) in the cytosol. Lysophospholipase L2 (2-acylglycerophosphotidate, n-C16:0) (EC 3.1.1.5), encoded by g.2101.peg.6231 or g.2101.peg.2080.
- 2-hexadec-9-enoyl-sn-glycerol 3-phosphate + H2O => Glycerol 3-phosphate + 2 H+ + Hexadecenoate (n-C16:1) in the cytosol. Lysophospholipase L2 (2-acylglycerophosphotidate, n-C16:1) (EC 3.1.1.5), encoded by g.2101.peg.2080 or g.2101.peg.6231.
- 2-octadecanoyl-sn-glycerol 3-phosphate + H2O => Glycerol 3-phosphate + 2 H+ + octadecanoate (n-C18:0) in the cytosol. Lysophospholipase L2 (2-acylglycerophosphotidate, n-C18:0) (EC 3.1.1.5), encoded by g.2101.peg.2080 or g.2101.peg.6231.
- 2-octadec-11-enoyl-sn-glycerol 3-phosphate + H2O => Glycerol 3-phosphate + 2 H+ + octadecenoate (n-C18:1) in the cytosol. Lysophospholipase L2 (2-acylglycerophosphotidate, n-C18:1) (EC 3.1.1.5), encoded by g.2101.peg.6231 or g.2101.peg.2080.
- 2-Acyl-sn-glycero-3-phosphoethanolamine (n-C12:0) + H2O => laurate + sn-Glycero-3-phosphoethanolamine + H+ in the cytosol. Lysophospholipase L2 (2-acylglycerophosphoethanolamine, n-C12:0) (EC 3.1.1.5), encoded by g.2101.peg.6231 or g.2101.peg.2080.
- 2-Acyl-sn-glycero-3-phosphoethanolamine (n-C14:0) + H2O => sn-Glycero-3-phosphoethanolamine + H+ + tetradecanoate (n-C14:0) in the cytosol. Lysophospholipase L2 (2-acylglycerophosphoethanolamine, n-C14:0) (EC 3.1.1.5), encoded by g.2101.peg.2080 or g.2101.peg.6231.
- 2-Acyl-sn-glycero-3-phosphoethanolamine (n-C14:1) + H2O => sn-Glycero-3-phosphoethanolamine + H+ + tetradecenoate (n-C14:1) in the cytosol. Lysophospholipase L2 (2-acylglycerophosphoethanolamine, n-C14:1) (EC 3.1.1.5), encoded by g.2101.peg.2080 or g.2101.peg.6231.
- 2-Acyl-sn-glycero-3-phosphoethanolamine (n-C16:0) + H2O => sn-Glycero-3-phosphoethanolamine + H+ + Hexadecanoate (n-C16:0) in the cytosol. Lysophospholipase L2 (2-acylglycerophosphoethanolamine, n-C16:0) (EC 3.1.1.5), encoded by g.2101.peg.2080 or g.2101.peg.6231.
- 2-Acyl-sn-glycero-3-phosphoethanolamine (n-C16:1) + H2O => sn-Glycero-3-phosphoethanolamine + H+ + Hexadecenoate (n-C16:1) in the cytosol. Lysophospholipase L2 (2-acylglycerophosphoethanolamine, n-C16:1) (EC 3.1.1.5), encoded by g.2101.peg.6231 or g.2101.peg.2080.
- 2-Acyl-sn-glycero-3-phosphoethanolamine (n-C18:0) + H2O => sn-Glycero-3-phosphoethanolamine + H+ + octadecanoate (n-C18:0) in the cytosol. Lysophospholipase L2 (2-acylglycerophosphoethanolamine, n-C18:0) (EC 3.1.1.5), encoded by g.2101.peg.6231 or g.2101.peg.2080.
- 2-Acyl-sn-glycero-3-phosphoethanolamine (n-C18:1) + H2O => sn-Glycero-3-phosphoethanolamine + H+ + octadecenoate (n-C18:1) in the cytosol. Lysophospholipase L2 (2-acylglycerophosphoethanolamine, n-C18:1) (EC 3.1.1.5), encoded by g.2101.peg.6231 or g.2101.peg.2080.
- 2-Acyl-sn-glycero-3-phosphoglycerol (n-C12:0) + H2O => laurate + Glycerophosphoglycerol + H+ in the cytosol. Lysophospholipase L2 (2-acylglycerophosphoglycerol, n-C12:0) (EC 3.1.1.5), encoded by g.2101.peg.6231 or g.2101.peg.2080.
- 2-Acyl-sn-glycero-3-phosphoglycerol (n-C14:0) + H2O => Glycerophosphoglycerol + H+ + tetradecanoate (n-C14:0) in the cytosol. Lysophospholipase L2 (2-acylglycerophosphoglycerol, n-C14:0) (EC 3.1.1.5), encoded by g.2101.peg.6231 or g.2101.peg.2080.
- 2-Acyl-sn-glycero-3-phosphoglycerol (n-C14:1) + H2O => Glycerophosphoglycerol + H+ + tetradecenoate (n-C14:1) in the cytosol. Lysophospholipase L2 (2-acylglycerophosphoglycerol, n-C14:1) (EC 3.1.1.5), encoded by g.2101.peg.6231 or g.2101.peg.2080.
- 2-Acyl-sn-glycero-3-phosphoglycerol (n-C16:0) + H2O => Glycerophosphoglycerol + H+ + Hexadecanoate (n-C16:0) in the cytosol. Lysophospholipase L2 (2-acylglycerophosphoglycerol, n-C16:0) (EC 3.1.1.5), encoded by g.2101.peg.6231 or g.2101.peg.2080.
- 2-Acyl-sn-glycero-3-phosphoglycerol (n-C16:1) + H2O => Glycerophosphoglycerol + H+ + Hexadecenoate (n-C16:1) in the cytosol. Lysophospholipase L2 (2-acylglycerophosphoglycerol, n-C16:1) (EC 3.1.1.5), encoded by g.2101.peg.2080 or g.2101.peg.6231.
- 2-Acyl-sn-glycero-3-phosphoglycerol (n-C18:0) + H2O => Glycerophosphoglycerol + H+ + octadecanoate (n-C18:0) in the cytosol. Lysophospholipase L2 (2-acylglycerophosphoglycerol, n-C18:0) (EC 3.1.1.5), encoded by g.2101.peg.6231 or g.2101.peg.2080.
- 2-Acyl-sn-glycero-3-phosphoglycerol (n-C18:1) + H2O => Glycerophosphoglycerol + H+ + octadecenoate (n-C18:1) in the cytosol. Lysophospholipase L2 (2-acylglycerophosphoglycerol, n-C18:1) (EC 3.1.1.5), encoded by g.2101.peg.2080 or g.2101.peg.6231.
- CTP + O-phosphonatoethanaminium(1-) + H+ => CDP-ethanolamine(1-) + Diphosphate in the cytosol. Phosphoethanolamine Cytidyltransferase (EC 2.7.7.14), encoded by g.2101.peg.5727.

Subsystem: Glycerophospholipid metabolism